Fructose and mannose metabolism in Listeria monocytogenes J0161, FSL R2-499
Subsystem of AGORA 1.03 Listeria monocytogenes J0161, FSL R2-499, a genome-scale metabolic model of Listeria monocytogenes J0161, FSL R2-499. It holds 8 reactions and 10 genes.

1. D-Fructose 1-Phosphate D-Glyceraldehyde-3-Phosphate-Lyase (FBA2), EC 4.1.2.13
   D-Fructose 1-phosphate <=> Dihydroxyacetone phosphate + D-Glyceraldehyde  (cytosol)
   Genes: 393130.11.peg.2186 or 393130.11.peg.2620

2. Rhamnulose-1-phosphate aldolase (RMPA), EC 4.1.2.19
   L-Rhamnulose 1-phosphate <=> Dihydroxyacetone phosphate + (S)-lactaldehyde  (cytosol)
   Genes: 393130.11.peg.2977

3. Hexokinase (D-Fructose:ATP) (HEX7), EC 2.7.1.1, 2.7.1.4
   ATP + D-Fructose => ADP + D-Fructose 6-phosphate + H+  (cytosol)
   Genes: 393130.11.peg.824 or 393130.11.peg.862

4. Mannose-6-Phosphate Isomerase (MAN6PI), EC 5.3.1.8
   D-Mannose 6-phosphate <=> D-Fructose 6-phosphate  (cytosol)
   Genes: 393130.11.peg.2163

5. sorbitol-6-phosphate dehydrogenase (SBTPD), EC 1.1.1.140
   NAD+ + D-Sorbitol 6-phosphate <=> D-Fructose 6-phosphate + H+ + NADH  (cytosol)
   Genes: 393130.11.peg.589

6. Phosphomannomutase (PMANM), EC 5.4.2.8
   D-Mannose 1-phosphate <=> D-Mannose 6-phosphate  (cytosol)
   Genes: 393130.11.peg.2538

7. L-rhamnose isomerase (RMI), EC 5.3.1.14
   L-Rhamnose <=> L-Rhamnulose  (cytosol)
   Genes: 393130.11.peg.2978

8. rhamnulokinase (RMK), EC 2.7.1.5
   ATP + L-Rhamnulose => ADP + H+ + L-Rhamnulose 1-phosphate  (cytosol)
   Genes: 393130.11.peg.2979

Genes: 393130.11.peg.2186, 393130.11.peg.2620, 393130.11.peg.824, 393130.11.peg.862, 393130.11.peg.2163, 393130.11.peg.2538, 393130.11.peg.2978, 393130.11.peg.2979, 393130.11.peg.2977, 393130.11.peg.589